One subsystem of Gut microbiome atlas model msp_0042, a genome-scale metabolic model of Coprococcus eutactus 2 (metagenomic species pangenome msp_0042): 177 reactions.
The model file names no subsystems; reactions are grouped by the subsystem or pathway that their identifiers have in BiGG, VMH, KEGG or MetaCyc, so a group may be only a fragment of its pathway.

reaction | equation | compartment | EC | gene rule | PMID
t_Cl | Cl- [boundary] <=> Cl- [cytosol] | several | - | - | -
t_Sulfate | Sulfate [boundary] <=> Sulfate [cytosol] | several | - | - | -
t_Cu2+ | Cu2+ [boundary] <=> Cu2+ [cytosol] | several | - | - | -
t_Mg | Mg [boundary] <=> Mg [cytosol] | several | - | - | -
t_Ca2+ | Ca2+ [boundary] <=> Ca2+ [cytosol] | several | - | - | -
t_NH3 | NH3 [boundary] <=> NH3 [cytosol] | several | - | - | -
t_H2O | H2O [boundary] <=> H2O [cytosol] | several | - | - | -
t_Biomass | Biomass [boundary] <=> Biomass [cytosol] | several | - | - | -
t_Butyrate | Butyrate [boundary] <=> Butyrate [cytosol] | several | - | - | -
t_D-Lactate | D-Lactate [boundary] <=> D-Lactate [cytosol] | several | - | - | -
t_Ethanol | Ethanol [boundary] <=> Ethanol [cytosol] | several | - | - | -
t_Formate | Formate [boundary] <=> Formate [cytosol] | several | - | - | -
t_H2 | H2 [boundary] <=> H2 [cytosol] | several | - | - | -
t_L-Lactate | L-Lactate [boundary] <=> L-Lactate [cytosol] | several | - | - | -
t_Nitrite | Nitrite [boundary] <=> Nitrite [cytosol] | several | - | - | -
t_Phosphate | Phosphate [boundary] <=> Phosphate [cytosol] | several | - | - | -
t_Propionate | Propionate [boundary] <=> Propionate [cytosol] | several | - | - | -
t_O2 | O2 [boundary] <=> O2 [cytosol] | several | - | - | -
t_D-Glucose | D-Glucose [boundary] <=> D-Glucose [cytosol] | several | - | - | -
t_CO2 | CO2 [boundary] <=> CO2 [cytosol] | several | - | - | -
t_Acetate | Acetate [boundary] <=> Acetate [cytosol] | several | - | - | -
t_Succinate | Succinate [boundary] <=> Succinate [cytosol] | several | - | - | -
t_(S,S)-2,3-Butanediol | (S,S)-2,3-Butanediol [boundary] <=> (S,S)-2,3-Butanediol [cytosol] | several | - | - | -
t_BDOH | BDOH [boundary] <=> BDOH [cytosol] | several | - | - | -
t_H2S | H2S [boundary] <=> H2S [cytosol] | several | - | - | -
t_Fe2 | Fe2+ [boundary] <=> Fe2+ [cytosol] | several | - | - | -
t_fe3 | fe3 [boundary] <=> fe3 [cytosol] | several | - | - | -
t_Acetaldehyde | Acetaldehyde [boundary] <=> Acetaldehyde [cytosol] | several | - | - | -
t_Adenosine | Adenosine [boundary] <=> Adenosine [cytosol] | several | - | - | -
t_Allantoin | Allantoin [boundary] <=> Allantoin [cytosol] | several | - | - | -
t_AMP | AMP [boundary] <=> AMP [cytosol] | several | - | - | -
t_Amylotriose | Amylotriose [boundary] <=> Amylotriose [cytosol] | several | - | - | -
t_BIOT | BIOT [boundary] <=> BIOT [cytosol] | several | - | - | -
t_Choline | Choline [boundary] <=> Choline [cytosol] | several | - | - | -
t_Cytidine | Cytidine [boundary] <=> Cytidine [cytosol] | several | - | - | -
t_Cytosine | Cytosine [boundary] <=> Cytosine [cytosol] | several | - | - | -
t_DAlanine | D-Alanine [boundary] <=> D-Alanine [cytosol] | several | - | - | -
t_Deoxyadenosine | Deoxyadenosine [boundary] <=> Deoxyadenosine [cytosol] | several | - | - | -
t_Deoxycytidine | Deoxycytidine [boundary] <=> Deoxycytidine [cytosol] | several | - | - | -
t_Deoxyguanosine | Deoxyguanosine [boundary] <=> Deoxyguanosine [cytosol] | several | - | - | -
t_Deoxyinosine | Deoxyinosine [boundary] <=> Deoxyinosine [cytosol] | several | - | - | -
t_Deoxyuridine | Deoxyuridine [boundary] <=> Deoxyuridine [cytosol] | several | - | - | -
t_DRibose | D-Ribose [boundary] <=> D-Ribose [cytosol] | several | - | - | -
t_DSerine | D-Serine [boundary] <=> D-Serine [cytosol] | several | - | - | -
t_GLUM | GLUM [boundary] <=> GLUM [cytosol] | several | - | - | -
t_Glycerol | Glycerol [boundary] <=> Glycerol [cytosol] | several | - | - | -
t_GSH | GSH [boundary] <=> GSH [cytosol] | several | - | - | -
t_Guanine | Guanine [boundary] <=> Guanine [cytosol] | several | - | - | -
t_H2S2O3 | H2S2O3 [boundary] <=> H2S2O3 [cytosol] | several | - | - | -
t_Heme | Heme [boundary] <=> Heme [cytosol] | several | - | - | -
t_Homocysteine | Homocysteine [boundary] <=> Homocysteine [cytosol] | several | - | - | -
t_HYXN | HYXN [boundary] <=> HYXN [cytosol] | several | - | - | -
t_Inosine | Inosine [boundary] <=> Inosine [cytosol] | several | - | - | -
t_LACT | LACT [boundary] <=> LACT [cytosol] | several | - | - | -
t_LAlanine | L-Alanine [boundary] <=> L-Alanine [cytosol] | several | - | - | -
t_LArabinose | L-Arabinose [boundary] <=> L-Arabinose [cytosol] | several | - | - | -
t_LArginine | L-Arginine [boundary] <=> L-Arginine [cytosol] | several | - | - | -
t_LAsparagine | L-Asparagine [boundary] <=> L-Asparagine [cytosol] | several | - | - | -
t_LAspartate | L-Aspartate [boundary] <=> L-Aspartate [cytosol] | several | - | - | -
t_LCysteine | L-Cysteine [boundary] <=> L-Cysteine [cytosol] | several | - | - | -
t_LGlutamate | L-Glutamate [boundary] <=> L-Glutamate [cytosol] | several | - | - | -
t_LGlutamine | L-Glutamine [boundary] <=> L-Glutamine [cytosol] | several | - | - | -
t_LHistidine | L-Histidine [boundary] <=> L-Histidine [cytosol] | several | - | - | -
t_LInositol | L-Inositol [boundary] <=> L-Inositol [cytosol] | several | - | - | -
t_LIsoleucine | L-Isoleucine [boundary] <=> L-Isoleucine [cytosol] | several | - | - | -
t_LLeucine | L-Leucine [boundary] <=> L-Leucine [cytosol] | several | - | - | -
t_LLysine | L-Lysine [boundary] <=> L-Lysine [cytosol] | several | - | - | -
t_LMethionine | L-Methionine [boundary] <=> L-Methionine [cytosol] | several | - | - | -
t_LPhenylalanine | L-Phenylalanine [boundary] <=> L-Phenylalanine [cytosol] | several | - | - | -
t_LThreonine | L-Threonine [boundary] <=> L-Threonine [cytosol] | several | - | - | -
t_LTryptophan | L-Tryptophan [boundary] <=> L-Tryptophan [cytosol] | several | - | - | -
t_LTyrosine | L-Tyrosine [boundary] <=> L-Tyrosine [cytosol] | several | - | - | -
t_LValine | L-Valine [boundary] <=> L-Valine [cytosol] | several | - | - | -
t_Maltose | Maltose [boundary] <=> Maltose [cytosol] | several | - | - | -
t_Niacin | Niacin [boundary] <=> Niacin [cytosol] | several | - | - | -
t_Ornithine | Ornithine [boundary] <=> Ornithine [cytosol] | several | - | - | -
t_PPi | PPi [boundary] <=> PPi [cytosol] | several | - | - | -
t_Pyridoxol | Pyridoxol [boundary] <=> Pyridoxol [cytosol] | several | - | - | -
t_XAN | XAN [boundary] <=> XAN [cytosol] | several | - | - | -
t_1,3Propanediol | 1,3-Propanediol [boundary] <=> 1,3-Propanediol [cytosol] | several | - | - | -
t_5Deoxyadenosine | 5'-Deoxyadenosine [boundary] <=> 5'-Deoxyadenosine [cytosol] | several | - | - | -
t_Acetoacetate | Acetoacetate [boundary] <=> Acetoacetate [cytosol] | several | - | - | -
t_BET | BET [boundary] <=> BET [cytosol] | several | - | - | -
t_Calomide | Calomide [boundary] <=> Calomide [cytosol] | several | - | - | -
t_Carnosine | Carnosine [boundary] <=> Carnosine [cytosol] | several | - | - | -
t_Citrate | Citrate [boundary] <=> Citrate [cytosol] | several | - | - | -
t_CysGly | Cys-Gly [boundary] <=> Cys-Gly [cytosol] | several | - | - | -
t_Dulcose | Dulcose [boundary] <=> Dulcose [cytosol] | several | - | - | -
t_Glycine | Glycine [boundary] <=> Glycine [cytosol] | several | - | - | -
t_Glycolaldehyde | Glycolaldehyde [boundary] <=> Glycolaldehyde [cytosol] | several | - | - | -
t_LProline | L-Proline [boundary] <=> L-Proline [cytosol] | several | - | - | -
t_Maltohexaose | Maltohexaose [boundary] <=> Maltohexaose [cytosol] | several | - | - | -
t_Methanol | Methanol [boundary] <=> Methanol [cytosol] | several | - | - | -
t_NAcetylDglucosamine | N-Acetyl-D-glucosamine [boundary] <=> N-Acetyl-D-glucosamine [cytosol] | several | - | - | -
t_PM | PM [boundary] <=> PM [cytosol] | several | - | - | -
t_Putrescine | Putrescine [boundary] <=> Putrescine [cytosol] | several | - | - | -
t_Pyridoxal | Pyridoxal [boundary] <=> Pyridoxal [cytosol] | several | - | - | -
t_Riboflavin | Riboflavin [boundary] <=> Riboflavin [cytosol] | several | - | - | -
t_Sorbitol | Sorbitol [boundary] <=> Sorbitol [cytosol] | several | - | - | -
t_Spermidine | Spermidine [boundary] <=> Spermidine [cytosol] | several | - | - | -
t_Sucrose | Sucrose [boundary] <=> Sucrose [cytosol] | several | - | - | -
t_Taurine | Taurine [boundary] <=> Taurine [cytosol] | several | - | - | -
t_Thiamin | Thiamin [boundary] <=> Thiamin [cytosol] | several | - | - | -
t_Thymidine | Thymidine [boundary] <=> Thymidine [cytosol] | several | - | - | -
t_Thyminose | Thyminose [boundary] <=> Thyminose [cytosol] | several | - | - | -
t_TRHL | TRHL [boundary] <=> TRHL [cytosol] | several | - | - | -
t_Tyramine | Tyramine [boundary] <=> Tyramine [cytosol] | several | - | - | -
t_Uracil | Uracil [boundary] <=> Uracil [cytosol] | several | - | - | -
t_Uridine | Uridine [boundary] <=> Uridine [cytosol] | several | - | - | -
t_Mn2+ | Mn2+ [boundary] <=> Mn2+ [cytosol] | several | - | - | -
t_Formaldehyde | Formaldehyde [boundary] <=> Formaldehyde [cytosol] | several | - | - | -
t_Fumarate | Fumarate [boundary] <=> Fumarate [cytosol] | several | - | - | -
t_Oxidized glutathione | Oxidized glutathione [boundary] <=> Oxidized glutathione [cytosol] | several | - | - | -
t_Adenine | Adenine [boundary] <=> Adenine [cytosol] | several | - | - | -
t_Nicotinamide | Nicotinamide [boundary] <=> Nicotinamide [cytosol] | several | - | - | -
t_Co2+ | Co2+ [boundary] <=> Co2+ [cytosol] | several | - | - | -
t_D-Glutamate | D-Glutamate [boundary] <=> D-Glutamate [cytosol] | several | - | - | -
t_Nitrate | Nitrate [boundary] <=> Nitrate [cytosol] | several | - | - | -
t_Chorismate | Chorismate [boundary] <=> Chorismate [cytosol] | several | - | - | -
t_Folate | Folate [boundary] <=> Folate [cytosol] | several | - | - | -
t_N-Acetyl-D-mannosamine | N-Acetyl-D-mannosamine [boundary] <=> N-Acetyl-D-mannosamine [cytosol] | several | - | - | -
t_Siroheme | Siroheme [boundary] <=> Siroheme [cytosol] | several | - | - | -
t_Selenate | Selenate [boundary] <=> Selenate [cytosol] | several | - | - | -
t_Menaquinone 7 | Menaquinone 7 [boundary] <=> Menaquinone 7 [cytosol] | several | - | - | -
NADH dehydrogenase (menaquinone-7 & 4 protons) | NADH [cytosol] + 5 H+ [cytosol] + Menaquinone 7 [cytosol] => NAD [cytosol] + mql7 [cytosol] + 4 H+ [extracellularC] | several | 1.6.5.3 | - | -
cytochrome-c reductase (menaquinol 7: 3 protons) | H+ [cytosol] + 2 Cytochrome c3+ [cytosol] + mql7 [cytosol] => 2 Cytochrome c2+ [cytosol] + Menaquinone 7 [cytosol] + 3 H+ [extracellularC] | several | 1.10.2.2 | - | -
cytochrome-c oxidase (2 protons translocated) | 0.5 O2 [cytosol] + 4 H+ [cytosol] + 2 Cytochrome c2+ [cytosol] => H2O [cytosol] + 2 Cytochrome c3+ [cytosol] + 2 H+ [extracellularC] | several | 1.9.3.1 | - | -
cytochrome-c reductase (ubiquinol8: 4 protons translocated) | 2 H+ [cytosol] + 2 Cytochrome c3+ [cytosol] + Ubiquinol-8 [cytosol] => 2 Cytochrome c2+ [cytosol] + Ubiquinone-8 [cytosol] + 4 H+ [extracellularC] | several | 1.10.2.2 | - | -
ubiquinol-6 cytochrome c reductase | 1.5 H+ [cytosol] + 2 Cytochrome c3+ [cytosol] + Ubiquinol-6 [cytosol] => 2 Cytochrome c2+ [cytosol] + Ubiquinone-6 [cytosol] + 3.5 H+ [extracellularC] | several | - | - | -
NADH dehydrogenase (Menaquinone 7 & 2 protons) | NADH [cytosol] + 3 H+ [cytosol] + Menaquinone 7 [cytosol] => NAD [cytosol] + mql7 [cytosol] + 2 H+ [extracellularC] | several | - | - | -
t_2-Demethylmenaquinone 8 | 2-Demethylmenaquinone 8 [boundary] <=> 2-Demethylmenaquinone 8 [cytosol] | several | - | - | -
NADH dehydrogenase (demethylmenaquinone-8 & 3 protons) (periplasm) | NADH [cytosol] + 2-Demethylmenaquinone 8 [cytosol] + H+ [extracellularC] => NAD [cytosol] + 2-Demethylmenaquinol 8 [cytosol] | several | 1.6.5.3 | - | -
NADH dehydrogenase (demethylmenaquinone-8 & 2.8 protons) | NADH [cytosol] + 3.8 H+ [cytosol] + 2-Demethylmenaquinone 8 [cytosol] => NAD [cytosol] + 2-Demethylmenaquinol 8 [cytosol] + 2.8 H+ [extracellularC] | several | 1.6.5.3 | - | -
t_Menaquinone 8 | Menaquinone 8 [boundary] <=> Menaquinone 8 [cytosol] | several | - | - | -
NADH dehydrogenase (menaquinone-8 & 3 protons) (periplasm) | NADH [cytosol] + 4 H+ [cytosol] + Menaquinone 8 [cytosol] => NAD [cytosol] + Menaquinol 8 [cytosol] + 3 H+ [extracellularC] | several | 1.6.5.3 | - | -
NADH dehydrogenase (menaquinone-8 & 2 protons) | NADH [cytosol] + 3 H+ [cytosol] + Menaquinone 8 [cytosol] => NAD [cytosol] + Menaquinol 8 [cytosol] + 2 H+ [extracellularC] | several | 1.6.5.3 | - | -
t_Ubiquinone-8 | Ubiquinone-8 [boundary] <=> Ubiquinone-8 [cytosol] | several | - | - | -
t_2-Oxobutyrate | 2-Oxobutyrate [boundary] <=> 2-Oxobutyrate [cytosol] | several | - | - | -
t_3MOP | 3MOP [boundary] <=> 3MOP [cytosol] | several | - | - | -
t_ABEE | ABEE [boundary] <=> ABEE [cytosol] | several | - | - | -
t_Neu5Ac | Neu5Ac [boundary] <=> Neu5Ac [cytosol] | several | - | - | -
t_Glycerol-3-phosphate | Glycerol-3-phosphate [boundary] <=> Glycerol-3-phosphate [cytosol] | several | - | - | -
t_H+ | H+ [boundary] <=> H+ [cytosol] | several | - | - | -
t_indol | indol [boundary] <=> indol [cytosol] | several | - | - | -
t_Nicotinamide ribonucleotide | Nicotinamide ribonucleotide [boundary] <=> Nicotinamide ribonucleotide [cytosol] | several | - | - | -
t_PAN | PAN [boundary] <=> PAN [cytosol] | several | - | - | -
t_Pyridoxal phosphate | Pyridoxal phosphate [boundary] <=> Pyridoxal phosphate [cytosol] | several | - | - | -
t_Zn2+ | Zn2+ [boundary] <=> Zn2+ [cytosol] | several | - | - | -
t_1,2-Diacyl-sn-glycerol dioctadecanoyl | 1,2-Diacyl-sn-glycerol dioctadecanoyl [boundary] <=> 1,2-Diacyl-sn-glycerol dioctadecanoyl [cytosol] | several | - | - | -
t_meso-2,6-Diaminopimelate | meso-2,6-Diaminopimelate [boundary] <=> meso-2,6-Diaminopimelate [cytosol] | several | - | - | -
t_L-Serine | L-Serine [boundary] <=> L-Serine [cytosol] | several | - | - | -
t_D-Fructose | D-Fructose [boundary] <=> D-Fructose [cytosol] | several | - | - | -
t_D-Mannose | D-Mannose [boundary] <=> D-Mannose [cytosol] | several | - | - | -
t_Cholesterol | Cholesterol [boundary] <=> Cholesterol [cytosol] | several | - | - | -
t_Oxalate | Oxalate [boundary] <=> Oxalate [cytosol] | several | - | - | -
t_Arachidonate | Arachidonate [boundary] <=> Arachidonate [cytosol] | several | - | - | -
t_D-Mannitol | D-Mannitol [boundary] <=> D-Mannitol [cytosol] | several | - | - | -
t_beta D-Galactose | beta D-Galactose [boundary] <=> beta D-Galactose [cytosol] | several | - | - | -
t_L-Fucose | L-Fucose [boundary] <=> L-Fucose [cytosol] | several | - | - | -
t_Arabinan | Arabinan [boundary] <=> Arabinan [cytosol] | several | - | - | -
t_Starch | Starch [boundary] <=> Starch [cytosol] | several | - | - | -
t_octanoate | octanoate [boundary] <=> octanoate [cytosol] | several | - | - | -
t_Melibiose | Melibiose [boundary] <=> Melibiose [cytosol] | several | - | - | -
t_Linolenate | Linolenate [boundary] <=> Linolenate [cytosol] | several | - | - | -
t_Amylose | Amylose [boundary] <=> Amylose [cytosol] | several | - | - | -
t_Linoleate | Linoleate [boundary] <=> Linoleate [cytosol] | several | - | - | -
t_Raffinose_Melitose | Melitose [boundary] <=> Melitose [cytosol] | several | - | - | -
t_Isovaleric_acid | Isovaleric acid [boundary] <=> Isovaleric acid [cytosol] | several | - | - | -
t_H2O2 | H2O2 [boundary] <=> H2O2 [cytosol] | several | - | - | -
t_Nitric_oxide | NO [boundary] <=> NO [cytosol] | several | - | - | -
NADH dehydrogenase (ubiquinone-8 & 3 protons) (periplasm) | NADH [cytosol] + 4 H+ [cytosol] + Ubiquinone-8 [cytosol] => NAD [cytosol] + Ubiquinol-8 [cytosol] + 3 H+ [extracellularC] | several | 1.6.5.3 | - | -
NADH:ubiquinone oxidoreductase | QH2 [cytosol] => Q [cytosol] + 2 H+ [extracellularC] | several | 1.6.5.3, 1.6.99.3 | - | -
NADH dehydrogenase (ubiquinone-8 & 4 protons) | NADH [cytosol] + 5 H+ [cytosol] + Ubiquinone-8 [cytosol] => NAD [cytosol] + Ubiquinol-8 [cytosol] + 4 H+ [extracellularC] | several | 1.6.5.3 | - | -
NADH dehydrogenase (methylmenaquinone-7 & 4 protons) | NADH [cytosol] + 5 H+ [cytosol] + methylmenaquinone 7 [cytosol] => NAD [cytosol] + methymenaquinol 7 [cytosol] + 4 H+ [extracellularC] | several | 1.6.5.3 | - | -
NADH dehydrogenase (ubiquinone-8 & 3.5 protons) | NADH [cytosol] + 4.5 H+ [cytosol] + Ubiquinone-8 [cytosol] => NAD [cytosol] + Ubiquinol-8 [cytosol] + 3.5 H+ [extracellularC] | several | 1.6.5.3 | - | -
t_Sulfite | Sulfite [boundary] <=> Sulfite [cytosol] | several | - | - | -
t_Nitrogen | N2 [boundary] <=> N2 [cytosol] | several | - | - | -

Subsystem: Transport